IMPSYN-HIGH-HCO3 in an organism or community that the file does not name
Subsystem of filtered-Reactions.tbl (DriesClose/Validation-PaRMMoSaHN), a genome-scale metabolic model of an organism or community that the file does not name. It holds 6 reactions and 4 genes.

- Adenylosuccinate ⇌ AMP + Fumarate in the cytosol. N6-(1,2-dicarboxyethyl)AMP AMP-lyase (fumarate-forming) (EC 4.3.2.2), no gene assigned.
- SAICAR ⇌ H+ + Fumarate + AICAR in the cytosol. 1-(5'-Phosphoribosyl)-5-amino-4-(N-succinocarboxamide)-imidazole AMP-lyase (EC 4.3.2.2), no gene assigned.
- 10-Formyltetrahydrofolate + AICAR ⇌ Tetrahydrofolate + FAICAR in the cytosol. 10-Formyltetrahydrofolate:5'-phosphoribosyl-5-amino-4-imidazolecarboxamide formyltransferase (EC 2.1.2.3), encoded by EGBHEG_18820.
- H2O + IMP ⇌ FAICAR in the cytosol. IMP 1,2-hydrolase (decyclizing) (EC 3.5.4.10), encoded by EGBHEG_18820.
- ATP + H2CO3 + AIR → Phosphate + H+ + ADP + 5'-Phosphoribosyl-4-carboxy-5-aminoimidazole in the cytosol. NCAIR synthetase and NCAIR mutase, encoded by EGBHEG_08635 or EGBHEG_25740.
- ATP + L-Aspartate + 5'-Phosphoribosyl-4-carboxy-5-aminoimidazole → Phosphate + H+ + ADP + SAICAR in the cytosol. 1-(5-Phosphoribosyl)-5-amino-4-carboxyimidazole:L-aspartate ligase (ADP-forming) (EC 6.3.2.6), encoded by EGBHEG_18800.

Genes: EGBHEG_18820, EGBHEG_18800, EGBHEG_08635, EGBHEG_25740